Path2Models BMID000000141460: One carbon pool by folate
Organism: Methanobacterium sp. (strain SWAN-1)
15 reactions and 9 genes.
The model assigns no subsystems; reactions are grouped by the KEGG pathway of their KEGG reaction, so a group may be only a fragment of its pathway. Arrows are two-way because the pipeline did not curate directions.

- (6R)-5,10-methylenetetrahydrofolate + dUMP <=> dTMP + dihydrofolate(2-) in the intracellular. 5,10-Methylenetetrahydrofolate:dUMP C-methyltransferase (EC 2.1.1.45), encoded by MSWAN_RS02260 or MSWAN_RS06255 or MetaCyc_GHW8_461_MONOMER or MetaCyc_GHW8_1289_MONOMER. KEGG R02101.
- (6R)-5,10-methylenetetrahydrofolate + H2O + glycine <=> L-serine + (6S)-5,6,7,8-tetrahydrofolate in the intracellular. 5,10-Methylenetetrahydrofolate:glycine hydroxymethyltransferase (EC 2.1.2.1), encoded by glyA or MetaCyc_GHW8_2376_MONOMER. KEGG R00945.
- L-methionine zwitterion + (6S)-5,6,7,8-tetrahydrofolate <=> homocysteine zwitterion + 5-methyltetrahydrofolate(2-) in the intracellular. 5-Methyltetrahydrofolate:L-homocysteine S-methyltransferase (EC 2.1.1.13, 2.1.1.14), encoded by MSWAN_RS02255. KEGG R00946.
- H(+) + 5-methyltetrahydrofolate(2-) + dimethyl sulfide <=> trimethylsulfonium + (6S)-5,6,7,8-tetrahydrofolate in the intracellular. Trimethylsulfonium:tetrahydrofolate N-methyltransferase (EC 2.1.1.19), no gene assigned. KEGG R02573.
- 10-formyltetrahydrofolate(2-) + 5-amino-1-(5-phospho-D-ribosyl)imidazole-4-carboxamide(2-) <=> 5-formamido-1-(5-phospho-D-ribosyl)imidazole-4-carboxamide(2-) + (6S)-5,6,7,8-tetrahydrofolate in the intracellular. 10-Formyltetrahydrofolate:5'-phosphoribosyl-5-amino-4-imidazolecarboxamide formyltransferase (EC 2.1.2.3), encoded by MSWAN_RS10365. KEGG R04560.
- D-alanine zwitterion + (6R)-5,10-methylenetetrahydrofolate + H2O <=> 2-methylserine zwitterion + (6S)-5,6,7,8-tetrahydrofolate in the intracellular. 5,10-Methylenetetrahydrofolate:D-alanine 2-hydroxymethyltransferase (EC 2.1.2.7), encoded by glyA. KEGG R01225.
- NH4(+) + dihydrolipoylprotein + (6R)-5,10-methylenetetrahydrofolate <=> (6S)-5,6,7,8-tetrahydrofolate + S(8)-aminomethyldihydrolipoylprotein in the intracellular. S-aminomethyldihydrolipoylprotein:(6S)-tetrahydrofolate aminomethyltransferase (ammonia-forming) (EC 2.1.2.10), encoded by glyA. KEGG R04125.
- H2O + 10-formyltetrahydrofolate(2-) <=> H(+) + formate + (6S)-5,6,7,8-tetrahydrofolate in the intracellular. 10-Formyltetrahydrofolate amidohydrolase (EC 3.5.1.10), no gene assigned. KEGG R00944.
- ATP + formate + (6S)-5,6,7,8-tetrahydrofolate <=> 10-formyltetrahydrofolate(2-) + ADP + phosphate in the intracellular. Formate:tetrahydrofolate ligase (ADP-forming) (EC 3.5.4.9, 6.3.4.3), no gene assigned. KEGG R00943.
- H2O + (6R)-5,10-methenyltetrahydrofolate <=> H(+) + 10-formyltetrahydrofolate(2-) in the intracellular. 5,10-Methenyltetrahydrofolate 5-hydrolase (decyclizing) (EC 3.5.4.9, 6.3.4.3), no gene assigned. KEGG R01655.
- H(+) + NADH(2-) + (6R)-5,10-methylenetetrahydrofolate <=> 5-methyltetrahydrofolate(2-) + NAD(+) in the intracellular. 5-methyltetrahydrofolate:NAD+ oxidoreductase (EC 1.5.1.20), no gene assigned. KEGG R07168.
- 2 H(+) + 2 reduced ferredoxin + (6R)-5,10-methylenetetrahydrofolate <=> 2 oxidized ferredoxin + 5-methyltetrahydrofolate(2-) in the intracellular. 5-methyltetrahydrofolate:ferredoxin oxidoreductase (EC 1.5.7.1), no gene assigned. KEGG R01217.
- (6R)-5,10-methylenetetrahydrofolate + NAD(+) <=> NADH(2-) + (6R)-5,10-methenyltetrahydrofolate in the intracellular. 5,10-methylenetetrahydrofolate:NAD+ oxidoreductase (EC 1.5.1.15, 1.5.1.5), no gene assigned. KEGG R01218.
- H(+) + ATP + 5-Formyltetrahydrofolate <=> H(+) + (6R)-5,10-methenyltetrahydrofolate + ADP + phosphate in the intracellular. 5-Formyltetrahydrofolate cyclo-ligase (ADP-forming) (EC 6.3.3.2), encoded by MSWAN_RS04465. KEGG R02301.
- (6R)-5,10-methylenetetrahydrofolate + NADP(+) <=> (6R)-5,10-methenyltetrahydrofolate + NADPH in the intracellular. 5,10-methylenetetrahydrofolate:NADP+ oxidoreductase (EC 1.5.1.5), no gene assigned. KEGG R01220.

Genes: MSWAN_RS02260, MSWAN_RS06255, MetaCyc_GHW8_461_MONOMER, MetaCyc_GHW8_1289_MONOMER, glyA, MetaCyc_GHW8_2376_MONOMER, MSWAN_RS04465, MSWAN_RS02255, MSWAN_RS10365